Path2Models BMID000000142447: Porphyrin and chlorophyll metabolism
Organism: Chlamydia trachomatis F/SW4
13 reactions and 20 genes.
The model assigns no subsystems; reactions are grouped by the KEGG pathway of their KEGG reaction, so a group may be only a fragment of its pathway. Arrows are two-way because the pipeline did not curate directions.

- 2 H(+) + heme b <-> Fe(2+) + Protoporphyrin in the intracellular. protoheme ferro-lyase (protoporphyrin-forming) (EC 4.99.1.1), encoded by FSW4_4941 or MetaCyc_GJU4_515_MONOMER.
- 3 hydrogen peroxide + Protoporphyrin <-> protoporphyrinogen(2-) + 3 dioxygen in the intracellular. protoporphyrinogen-IX:oxygen oxidoreductase (EC 1.3.3.4), encoded by FSW4_7571 or MetaCyc_GJU4_790_MONOMER.
- 2 H(+) + dioxygen + coproporphyrinogen III(4-) <-> 2 CO(2) + 2 H2O + protoporphyrinogen(2-) in the intracellular. Coproporphyrinogen:oxygen oxidoreductase(decarboxylating) (EC 1.3.3.3), encoded by FSW4_0531 or FSW4_7581 or MetaCyc_GJU4_791_MONOMER.
- 2 CO(2) + 2 5'-deoxyadenosine + protoporphyrinogen(2-) + 2 L-methionine zwitterion <-> 2 S-adenosyl-L-methionine + coproporphyrinogen III(4-) in the intracellular. coproporphyrinogen-III:S-adenosyl-L-methionine oxidoreductase(decarboxylating) (EC 1.3.99.22), encoded by FSW4_0531 or FSW4_7581 or MetaCyc_GJU4_55_MONOMER.
- 4 H(+) + uroporphyrinogen III(8-) <-> 4 CO(2) + coproporphyrinogen III(4-) in the intracellular. Uroporphyrinogen-III carboxy-lyase (EC 4.1.1.37), encoded by FSW4_7591 or MetaCyc_GJU4_792_MONOMER.
- 4 H(+) + uroporphyrinogen I <-> 4 CO(2) + coproporphyrinogen I in the intracellular. Uroporphyrinogen I carboxy-lyase (EC 4.1.1.37), encoded by FSW4_7591 or MetaCyc_GJU4_792_MONOMER.
- Protoporphyrin + 3 Menaquinol <-> protoporphyrinogen(2-) + 3 Menaquinone in the intracellular. protoporphyrinogen IX:menaquinone oxidoreductase (EC 1.3.5.3), encoded by FSW4_7571.
- H2O + uroporphyrinogen III(8-) <-> preuroporphyrinogen(8-) in the intracellular. Hydroxymethylbilane hydro-lyase(cyclizing) (EC 4.2.1.75), encoded by FSW4_4411.
- H2O + 4 porphobilinogen(1-) <-> 4 NH4(+) + preuroporphyrinogen(8-) in the intracellular. porphobilinogen:(4-[2-carboxyethyl]-3-[carboxymethyl]pyrrol-2-yl)methyltransferase (hydrolysing) (EC 2.5.1.61, 4.2.1.24, 4.3.1.8), encoded by FSW4_3011.
- H(+) + 2 H2O + porphobilinogen(1-) <-> 2 5-aminolevulinate in the intracellular. 5-aminolevulinate hydro-lyase (adding 5-aminolevulinate and cyclizing; porphobilinogen-forming) (EC 4.2.1.24), encoded by FSW4_6441 or MetaCyc_GJU4_667_MONOMER.
- 5-aminolevulinate <-> (S)-4-amino-5-oxopentanoic acid zwitterion in the intracellular. (S)-4-Amino-5-oxopentanoate 4,5-aminomutase (EC 5.4.3.8), encoded by FSW4_2111 or MetaCyc_GJU4_221_MONOMER.
- H(+) + NADPH + L-glutamyl-tRNA(Glu) <-> (S)-4-amino-5-oxopentanoic acid zwitterion + NADP(+) + tRNA(Glu) in the intracellular. L-glutamate-semialdehyde: NADP+ oxidoreductase(L-glutamyl-tRNA(Glu)-forming) (EC 1.2.1.70), encoded by FSW4_6741 or MetaCyc_GJU4_699_MONOMER.
- ATP + L-glutamate + tRNA(Glu) <-> diphosphate(3-) + AMP + L-glutamyl-tRNA(Glu) in the intracellular. L-glutamate:tRNA(Glu) ligase (AMP-forming) (EC 6.1.1.17, 6.1.1.24), encoded by FSW4_4541 or MetaCyc_GJU4_472_MONOMER.

Genes: FSW4_0531, FSW4_7581, MetaCyc_GJU4_55_MONOMER, FSW4_4941, MetaCyc_GJU4_515_MONOMER, FSW4_7571, MetaCyc_GJU4_790_MONOMER, FSW4_7591, MetaCyc_GJU4_792_MONOMER, FSW4_4411, FSW4_3011, FSW4_6441, MetaCyc_GJU4_667_MONOMER, FSW4_2111, MetaCyc_GJU4_221_MONOMER, FSW4_6741, MetaCyc_GJU4_699_MONOMER, FSW4_4541, MetaCyc_GJU4_472_MONOMER, MetaCyc_GJU4_791_MONOMER